Toluene degradation in Limosilactobacillus gastricus DSM 16045
Subsystem of 1423749.3 (emmamglass/ProbioticsAndWomensHealth), a genome-scale metabolic model of Limosilactobacillus gastricus DSM 16045. It holds 3 reactions and 2 genes.
The model file names no subsystems; reactions are grouped by the subsystem or pathway that their identifiers have in BiGG, VMH, KEGG or MetaCyc, so a group may be only a fragment of its pathway.
Gene identifiers with a prefix, such as llu:AKJ09_01258, appear to be sequence matches in KEGG and can belong to other species.

reaction | equation | compartment | EC | gene rule | PMID
rxn16084_c: Dienelactone Hydrolase | 2-Chloro-5-methyl-cis-dienelactone + H2O ⇌ 2-Chloro-5-methylmaleylacetate + H+ | cytosol | 3.1.1.45 | llu:AKJ09_01258 | -
rxn16082_c: Dienelactone Hydrolase | 3-Chloro-2-methylmaleylacetate + H+ → 3-Chloro-2-methyldienelactone + H2O | cytosol | 3.1.1.45 | llu:AKJ09_01258 | -
rxn01293_c: Aromatic Alcohol:Nad+ Oxidoreductase | Phenylcarbinol + NAD ⇌ Benzaldehyde + NADH + H+ | cytosol | 1.1.1.90 | lkf:DNL43_05635 | -

Genes: llu:AKJ09_01258, lkf:DNL43_05635